Lactobacillus delbrueckii subsp. bulgaricus strain DSM 20080 (Tjmoutinho/Lactobacillus): Anthocyanin biosynthesis
Organism: Lactobacillus delbrueckii subsp. bulgaricus
6 reactions and 1 gene.
The model file names no subsystems; reactions are grouped by the subsystem or pathway that their identifiers have in BiGG, VMH, KEGG or MetaCyc, so a group may be only a fragment of its pathway.

reaction | equation | compartment | EC | gene rule | PMID
hydroxycinnamoyl-CoA:anthocyanidin 3,5-diglucoside 5-O-glucoside-6'''-O-hydroxycinnamoyltransferase | 4-Coumaroyl-CoA + Pelargonin <=> CoA + Pelargonidin 3-O-beta-D-glucoside 5-O-(6-coumaroyl-beta-D-glucoside) | cytosol | 2.3.1.153 | 1585_._24_._peg_._320 | -
hydroxycinnamoyl-CoA:anthocyanidin 3,5-diglucoside 5-O-glucoside-6'''-O-hydroxycinnamoyltransferase | Caffeoyl-CoA + Cyanin <=> CoA + Cyanidin 3-glucoside 5-caffeoylglucoside | cytosol | 2.3.1.153 | 1585_._24_._peg_._320 | -
hydroxycinnamoyl-CoA:anthocyanidin 3,5-diglucoside 5-O-glucoside-6'''-O-hydroxycinnamoyltransferase | Caffeoyl-CoA + Delphin <=> CoA + Delphinidin 3-glucoside 5-caffoyl-glucoside | cytosol | 2.3.1.153 | 1585_._24_._peg_._320 | -
hydroxycinnamoyl-CoA:anthocyanidin 3,5-diglucoside 5-O-glucoside-6'''-O-hydroxycinnamoyltransferase | 4-Coumaroyl-CoA + Delphin <=> CoA + Delphinidin 3-O-beta-D-glucoside 5-O-(6-coumaroyl-beta-D-glucoside) | cytosol | 2.3.1.153 | 1585_._24_._peg_._320 | -
hydroxycinnamoyl-CoA:anthocyanidin 3,5-diglucoside 5-O-glucoside-6'''-O-hydroxycinnamoyltransferase | Caffeoyl-CoA + Pelargonin <=> CoA + Pelargonidin 3-glucoside 5-caffeoylglucoside | cytosol | 2.3.1.153 | 1585_._24_._peg_._320 | -
hydroxycinnamoyl-CoA:anthocyanidin 3,5-diglucoside 5-O-glucoside-6'''-O-hydroxycinnamoyltransferase | 4-Coumaroyl-CoA + Cyanin <=> CoA + Cyanidin 3-O-beta-D-glucoside 5-O-(6-coumaroyl-beta-D-glucoside) | cytosol | 2.3.1.153 | 1585_._24_._peg_._320 | -